Taurine and hypotaurine metabolism - Exiguobacterium sp. MH3
KEGG pathway exm00430
Organism: Exiguobacterium sp. MH3 (Prokaryotes > Bacteria > Bacilli > Exiguobacterium)
Derived from the reference map by orthology, which does not show that the pathway is active here.
Class: Metabolism > Metabolism of other amino acids

Phosphate acetyltransferase-acetate kinase pathway, acetyl-CoA => acetate (module M00579, complete in this genome):
1) Acetyl-CoA <=> Acetyl phosphate. Acetyl-CoA + Orthophosphate <=> CoA + Acetyl phosphate (R00230, EC 2.3.1.8). Catalysed by phosphate acetyltransferase: eutD (U719_01105).
2) Acetyl phosphate <=> Acetate. ATP + Acetate <=> ADP + Acetyl phosphate (R00315, EC 2.7.2.1). Catalysed by acetate kinase: U719_12325.

Further reactions:
* L-Glutamate => 2-Oxoglutarate. L-Glutamate + NAD+ + H2O <=> 2-Oxoglutarate + Ammonia + NADH + H+ (R00243, EC 1.4.1.2). Catalysed by glutamate dehydrogenase: U719_10285.
* L-Alanine <=> Pyruvate. L-Alanine + NAD+ + H2O <=> Pyruvate + Ammonia + NADH + H+ (R00396, EC 1.4.1.1). Catalysed by alanine dehydrogenase: U719_15660.

Modules complete in this genome:
* Phosphate acetyltransferase-acetate kinase pathway, acetyl-CoA => acetate (M00579)
